# Cardiolipin Biosynthesis CL(22:6(4Z,7Z,10Z,13Z,16Z,19Z)/20:2(11Z,14Z)/22:6(4Z,7Z,10Z,13Z,16Z,19Z)/16:0) (SMP0247931)

Organism: Homo sapiens
Category: Metabolite Pathway / Metabolic

## Summary
Cardiolipin (CL) is an important component of the inner mitochondrial membrane where it constitutes about 20% of the total lipid composition. It is essential for the optimal function of numerous enzymes that are involved in mitochondrial energy metabolism (Wikipedia). Cardiolipin biosynthesis occurs mainly in the mitochondria, but there also exists an alternative synthesis route for CDP-diacylglycerol that takes place in the endoplasmic reticulum. This second route may supplement this pathway. All membrane-localized enzymes are coloured dark green in the image. First, dihydroxyacetone phosphate (or glycerone phosphate) from glycolysis is used by the cytosolic enzyme glycerol-3-phosphate dehydrogenase [NAD(+)] to synthesize sn-glycerol 3-phosphate. Second, the mitochondrial outer membrane enzyme glycerol-3-phosphate acyltransferase esterifies an acyl-group to the sn-1 position of sn-glycerol 3-phosphate to form 1-acyl-sn-glycerol 3-phosphate (lysophosphatidic acid or LPA). Third, the enzyme 1-acyl-sn-glycerol-3-phosphate acyltransferase converts LPA into phosphatidic acid (PA or 1,2-diacyl-sn-glycerol 3-phosphate) by esterifying an acyl-group to the sn-2 position of the glycerol backbone. PA is then transferred to the inner mitochondrial membrane to continue cardiolipin synthesis. Fourth, magnesium-dependent phosphatidate cytidylyltransferase catalyzes the conversion of PA into CDP-diacylglycerol. Fifth, CDP-diacylglycerol--glycerol-3-phosphate 3-phosphatidyltransferase synthesizes phosphatidylglycerophosphate (PGP). Sixth, phosphatidylglycerophosphatase and protein-tyrosine phosphatase dephosphorylates PGP to form phosphatidylglycerol (PG). Last, cardiolipin synthase catalyzes the synthesis of cardiolipin by transferring a phosphatidyl group from a second CDP-diacylglycerol to PG. It requires a divalent metal cation cofactor.

## Proteins
Glycerol-3-phosphate dehydrogenase [NAD(+)], cytoplasmic (GPD1, P21695); 1-Acyl-sn-glycerol-3-phosphate acyltransferase epsilon (AGPAT5, Q9NUQ2); Phosphatidate cytidylyltransferase 2 (CDS2, O95674); CDP-diacylglycerol--glycerol-3-phosphate 3-phosphatidyltransferase, mitochondrial (PGS1, Q32NB8); Phosphatidylglycerophosphatase and protein-tyrosine phosphatase 1 (PTPMT1, Q8WUK0); Cardiolipin synthase (CRLS1, Q9UJA2); Glycerol-3-phosphate acyltransferase

## Genes in the diagram
GPAM

## Metabolites
CDP-DG(22:6(4Z,7Z,10Z,13Z,16Z,19Z)/16:0); CDP-DG(22:6(4Z,7Z,10Z,13Z,16Z,19Z)/20:2(11Z,14Z)); Coenzyme A; Cytidine monophosphate; Cytidine triphosphate; Dihydroxyacetone phosphate; Docosahexaenoyl-CoA; Eicosadienoyl-CoA; Glycerol 3-phosphate; Hydrogen Ion; LysoPA(22:6(4Z,7Z,10Z,13Z,16Z,19Z)/0:0); NAD; NADH; PA(22:6(4Z,7Z,10Z,13Z,16Z,19Z)/20:2(11Z,14Z)); PG(16:0/16:0); PGP(22:6(4Z,7Z,10Z,13Z,16Z,19Z)/20:2(11Z,14Z)); Phosphate; Pyrophosphate; Water

## Reactions among these elements
1. Dihydroxyacetone phosphate + NADH => Glycerol 3-phosphate + NAD; catalyst: Glycerol-3-phosphate dehydrogenase [NAD(+)], cytoplasmic (GPD1)
2. Docosahexaenoyl-CoA + Glycerol 3-phosphate => Coenzyme A + LysoPA(22:6(4Z,7Z,10Z,13Z,16Z,19Z)/0:0); catalyst: Glycerol-3-phosphate acyltransferase (GPAM)
3. LysoPA(22:6(4Z,7Z,10Z,13Z,16Z,19Z)/0:0) + Eicosadienoyl-CoA => PA(22:6(4Z,7Z,10Z,13Z,16Z,19Z)/20:2(11Z,14Z)) + Coenzyme A; catalyst: 1-Acyl-sn-glycerol-3-phosphate acyltransferase epsilon (AGPAT5)
4. Cytidine triphosphate + PA(22:6(4Z,7Z,10Z,13Z,16Z,19Z)/20:2(11Z,14Z)) => Pyrophosphate + CDP-DG(22:6(4Z,7Z,10Z,13Z,16Z,19Z)/20:2(11Z,14Z)); catalyst: Phosphatidate cytidylyltransferase 2 (CDS2)
5. CDP-DG(22:6(4Z,7Z,10Z,13Z,16Z,19Z)/20:2(11Z,14Z)) + Glycerol 3-phosphate => PGP(22:6(4Z,7Z,10Z,13Z,16Z,19Z)/20:2(11Z,14Z)) + Cytidine monophosphate; catalyst: CDP-diacylglycerol--glycerol-3-phosphate 3-phosphatidyltransferase, mitochondrial (PGS1)

## References
PMID 16678169, PMID 21173190, PMID 22409430, PMID 16460752, PMID 24549054, PMID 7772607, PMID 14702039, PMID 17974005